metaCycRxns (SysBioChalmers/RAVEN): Reactions with no subsystem (part 7 of 24)
Organism: an organism or community that the file does not name
6815 reactions.

reaction | equation | compartment | EC | gene rule | PMID
RXN-15347 | H+ + Sulfite + -Cys- <=> SoxY-Systeine-Sulfinate + H2O | several | - | - | -
L-Cysteine hydrogen-sulfide-lyase (adding sulfite) | L-Cysteine + H+ + Sulfite => H2S + L-Cysteate | several | 4.4.1.10 | - | -
RXN-15583 | L-Cysteate => Dehydroalanine + H+ + Sulfite | several | - | - | -
RXN-16174 | 2-hydroxyethiin <=> Dehydroalanine + 2-(hydroxysulfanyl)ethanol | several | 4.4.1.4 | - | 19692535
L-cysteine sulfoxide lyase | S-Alkyl-L-Cysteine-S-Oxides <=> Dehydroalanine + Alkyl-Sulfenates | several | 4.4.1.4 | - | -
RXN-16175 | 2 Alkyl-Sulfenates => CPD-17425 + H2O | several | - | - | 19692535
coenzyme A:glutathione-disulfide oxidoreductase | CoA + Oxidized glutathione <=> CoA-glutathione + GSH | several | 1.8.4.3 | - | -
glutathione:NADP+ oxidoreductase (CoA-acylating) | CoA-glutathione + NADPH + H+ => CoA + GSH + NADP | several | 1.8.1.10 | - | -
RXN-18758 | (E)-4-Hydroxyphenylacetaldehyde-oxime + GSH + O2 + Red-NADPH-Hemoprotein-Reductases => (Z)-1-(glutathion-S-yl)-N-hydroxy-2-(4-hydroxyphenyl)ethan-1-imine + Flavin + 2 H2O | several | 1.14.14.45 | - | -
GSH-cystine transhydrogenase | Cystine + 2 GSH => 2 L-Cysteine + Oxidized glutathione | several | 1.8.4.4 | - | -
RXN-2207 | 4-Methylthiobutanaldoxime + L-Cysteine + NADPH + O2 + H+ => (E)-1-(L-cystein-S-yl)-N-hydroxy-omega-(methylsulfanyl)butan-1-imine + NADP + 2 H2O | several | - | - | -
CYSTATHIONASE-RXN | (2R)-2-azaniumyl-4-{[(2R)-2-azaniumyl-2-carboxylatoethyl]sulfanyl}butanoate + H2O <=> L-Cysteine + L-Homoserine | several | - | - | -
RXN-15802 | L-Cysteine + L-Histidine + O2 => (2R)-2-azaniumyl-3-({4-[(2S)-2-azaniumyl-2-carboxylatoethyl]-1H-imidazol-5-yl}sulfinyl)propanoate + H2O | several | 1.14.99.52 | - | -
RXN-18932 | CPD-20305 + O2 + H2O <=> CPD-20303 + L-Cysteine + H2O2 | several | 1.8.3.5 | - | -
RXN1F-13 | L-Cysteine + Indole-3-carbaldehyde <=> S-indole-L-cysteine | several | - | - | -
homoserine racemase | L-Homoserine <=> (2R)-2-azaniumyl-4-hydroxybutanoate | several | - | - | -
HOMOSERDEAM-RXN | L-Homoserine => 2-Oxobutyrate + NH3 | several | 4.4.1.1 | - | -
RXN-17751 | 2-Oxobutyrate + 2 e- + 2 H+ => 2-Hydroxybutyrate | several | - | - | -
RXN0-7227 | 2-Hydroxybutyrate + ETR-Quinones => 2-Oxobutyrate + ETR-Quinols | several | - | - | -
(R)-2-hydroxybutanoate dehydrogenase (NADP+) | (R)-2-hydroxybutanoate + NADP <=> 2-Oxobutyrate + NADPH + H+ | several | 1.1.1.272 | - | 17049749
RXN-14049 | L-Homoserine => 2-Aminobut-2-enoate + H+ + H2O | several | - | - | -
[xanthine-dehydrogenase]:glutathione-disulfide S-oxidoreductase | Oxidized glutathione + Xanthine-dehydrogenases <=> 2 GSH + Xanthine-oxidases | several | 1.8.4.7 | - | -
RXN-18171 | CPD-19472 + GSH + O2 + Red-NADPH-Hemoprotein-Reductases => CPD-19474 + Flavin + 2 H2O | several | 1.14.14.43 | - | -
RXN-18176 | CPD-19474 + H2O => CPD-19475 + L-Glutamate | several | 3.4.19.16 | - | -
RXN-18177 | CPD-19475 + H2O => L-Serylglycine + a (Z)-N-hydroxy-omega-(methylsulfanyl)alkimidothioate | several | - | - | 19483696
RXN-18178 | UDP-glucose + a (Z)-N-hydroxy-omega-(methylsulfanyl)alkimidothioate => Desulfoaliphaticglucosinolates + H+ + UDP | several | 2.4.1.195 | - | -
RXN-18170 | CPD-19473 + GSH => CPD-19474 + H2O | several | - | - | -
RXN-18165 | 5-Methylthiopentanaldoxime + GSH + O2 + Red-NADPH-Hemoprotein-Reductases => (E)-1-(glutathion-S-yl)-N-hydroxy-omega-(methylsulfanyl)pentan-1-imine + Flavin + 2 H2O | several | 1.14.14.43 | - | -
RXN-18164 | 6-Methylthiohexanaldoxime + GSH + O2 + Red-NADPH-Hemoprotein-Reductases => (E)-1-(glutathion-S-yl)-N-hydroxy-omega-(methylsulfanyl)hexan-1-imine + Flavin + 2 H2O | several | 1.14.14.43 | - | -
RXN-18163 | 8-Methylthiooctanaldoxime + GSH + O2 + Red-NADPH-Hemoprotein-Reductases => (E)-1-(glutathion-S-yl)-N-hydroxy-omega-(methylsulfanyl)octan-1-imine + Flavin + 2 H2O | several | 1.14.14.43 | - | -
RXN-18162 | 9-Methylthiononanaldoxime + GSH + O2 + Red-NADPH-Hemoprotein-Reductases => (E)-1-(glutathion-S-yl)-N-hydroxy-omega-(methylsulfanyl)nonan-1-imine + Flavin + 2 H2O | several | 1.14.14.43 | - | -
RXN-18161 | 4-Methylthiobutanaldoxime + GSH + O2 + Red-NADPH-Hemoprotein-Reductases => (E)-1-(glutathion-S-yl)-N-hydroxy-omega-(methylsulfanyl)butan-1-imine + Flavin + 2 H2O | several | 1.14.14.43 | - | -
RXN-18160 | 7-Methylthioheptanaldoxime + GSH + O2 + Red-NADPH-Hemoprotein-Reductases => (E)-1-(glutathion-S-yl)-N-hydroxy-omega-(methylsulfanyl)heptan-1-imine + Flavin + 2 H2O | several | 1.14.14.43 | - | -
RXN-18158 | GSH + 3-Indoleacetaldoxime + O2 + Red-NADPH-Hemoprotein-Reductases => (Z)-1-(glutathion-S-yl)-N-hydroxy-2-(1H-indol-3-yl)ethan-1-imine + Flavin + 2 H2O | several | 1.14.14.45 | - | -
RXN-18092 | GSH + Glycylglycine => gamma-L-Glu-Gly-Gly + Cys-Gly | several | 2.3.2.2 | - | -
RXN-14497 | (2S,2'S)-3,3'-disulfanediylbis(2-ammoniopropanoate) + 2 GSH => 2 D-Cysteine + Oxidized glutathione | several | 1.8.4.4 | - | -
RXN-19381 | D-Cysteine => Dehydroalanine + H2S | several | - | - | -
D-Cysteine sulfide-lyase (deaminating) | D-Cysteine + H2O => NH3 + H2S + Pyruvate | several | 4.4.1.15 | - | -
RXN-19626 | 3-Hexenol + GSH => 3-(glutathion-S-yl)-hexan-1-ol | several | 2.5.1.18 | - | 26227410
RXN-19627 | 3-(glutathion-S-yl)-hexan-1-ol + H2O => 3-sulfanylhexan-1-ol-[CysGly] conjugate + L-Glutamate | several | 3.4.19.13 | - | 26227410
RXN-19567 | 3-sulfanylhexan-1-ol-[CysGly] conjugate + H2O => 3-sulfanylhexan-1-ol-[Cys] conjugate + Glycine | several | - | - | 18515361
RXN-19550 | 3-sulfanylhexan-1-ol-[Cys] conjugate + H2O => NH3 + 3-Mercapto-1-hexanol + Pyruvate | several | 4.4.1.13 | - | -
RXN-19548 | 3-sulfanylhexan-1-ol-[Cys] conjugate => Dehydroalanine + 3-Mercapto-1-hexanol | several | - | - | -
Benzoyl-CoA:glycine N-benzoyltransferase | Benzoyl-CoA + Glycine => CoA + Hippurate + H+ | several | 2.3.1.71 | - | -
N-Benzoylglycine amidohydrolase | Hippurate + H2O => Benzoate + Glycine | several | 3.5.1.32 | - | -
benzoate,NADPH:oxygen oxidoreductase (2-hydroxylating) | Benzoate + NADPH + O2 + H+ => SALC + NADP + H2O | several | - | - | 7479795, 15286288
RXN-19845 | ATP + CoA + SALC => AMP + 2-Hydroxybenzoyl-CoA + PPi | several | - | - | 17346033
RXN-19470 | ATP + SALC + PchE => AMP + PPi + Salicyl-PchE | several | - | - | 10555976
RXN-19444 | ATP + SALC + ACP => AMP + PPi + O-(S-salicylpantetheine-4'-phosphoryl)-L-serine residue | several | - | - | 10555976
RXN-19440 | ATP + SALC + ACP => AMP + PPi + S-salicyl-PmsE | several | - | - | 10555976
salicylate 1,2-dioxygenase | SALC + O2 => 2-oxohepta--3,5-dienedioate + H+ | several | - | - | 11698383
Benzoylagmatine amidohydrolase | Benzoylagmatine + H2O <=> Agmatine + Benzoate | several | 3.5.1.40 | - | -
RXN-14344 | Agmatine + ATP + 16S rRNA cytosine + H2O => AMP + 3 H+ + 2 Phosphate + agmatinylcytidine34-tRNA-Ile2 | several | 6.3.4.22 | - | -
rxn01031 | 1,4-Diguanidinobutane + H2O <=> Agmatine + Urea | several | 3.5.3.20 | - | -
ATP:agmatine N4-phosphotransferase | Agmatine + ATP <=> ADP + N4-Phosphoagmatine + 2 H+ | several | 2.7.3.10 | - | -
RXN-16944 | Agmatine + Cytidine <=> agmatidine + H2O | several | - | - | -
D-Arginine amidinohydrolase | D-Arginine + H2O <=> D-Ornithine + Urea | several | 3.5.3.10 | - | -
D-ornithyl-Nepsilon-L-lysine synthase | ATP + D-Ornithine + L-Lysine <=> ADP + N6-(D-ornithyl)-L-lysine + H+ + Phosphate | several | - | - | 21455182, 21525873
RXN-20175 | D-Ornithine + H+ => CO2 + Putrescine | several | 4.1.1.116 | - | -
RXN-18734 | NADPH + O2 + H+ + Putrescine => 1,4-diamino-2-butanol + NADP + H2O | several | - | - | 18630910
Carbamoyl-phosphate:putrescine carbamoyltransferase | Carbamoylphosphate + Putrescine <=> N-Carbamoylputrescine + H+ + Phosphate | several | 2.1.3.6 | - | -
Putrescine:putrescine 4-aminobutyltransferase (ammonia-forming) | 2 Putrescine <=> NH3 + Homospermidine | several | 2.5.1.44 | - | -
Urea hydro-lyase | Urea <=> Cyanamide + H2O | several | 4.2.1.69 | - | -
acyl-CoA:glycine N-acyltransferase | ACYL-COA + Glycine => CoA + CPD-426 + H+ | several | 2.3.1.13 | - | -
RXN-15658 | Cinnamoyl-CoA + Glycine <=> CoA + 2-[(2E)-3-phenylprop-2-enamido]acetate + H+ | several | 2.3.1.13 | - | -
RXN-15657 | 3-phenylpropanoyl-CoA + Glycine <=> CoA + 2-(3-phenylpropanamido)acetate + H+ | several | 2.3.1.13 | - | -
N-Feruloylglycine amidohydrolase | N-Feruloylglycine + H2O <=> Ferulate + Glycine | several | 3.5.1.71 | - | -
RXN-801 | Ferulate + H+ => CO2 + 2-(4-hydroxy-3-methoxyphenyl)ethene | several | 4.1.1.102 | - | -
4-ethylguaiacol dehydrogenase | 4-ethylguaiacol + NAD <=> 2-(4-hydroxy-3-methoxyphenyl)ethene + NADH + H+ | several | - | - | 18576949
RXN-19611 | Dichloroacetate + GSH => Cl- + S-(2-chlorocarboxymethyl)-glutathione + H+ | several | 2.5.1.18 | - | 11327815
RXN-19612 | S-(2-chlorocarboxymethyl)-glutathione + H2O => Cl- + GSH + Glyoxalate + H+ | several | - | - | -
RXN0-7010 | 6-(glutathion-S-yl)-2-methylhydroquinone + GSH => 1,4-dihydroxy-2-methylbenzene + Oxidized glutathione | several | 1.8.5.7 | - | -
RXN-19610 | 2-bromo-3-(4-nitrophenyl)propanoate + GSH => HBr + 2-(glutathion-S-yl)-3-(4-nitrophenyl)propanoate + H+ | several | 2.5.1.18 | - | 12852784
RXN-19601 | CH3Hg+ + GSH => methylmercury-S-glutatione + H+ | several | 2.5.1.18 | - | 3342085
RXN-19602 | methylmercury-S-glutatione + H2O => S-(methylmercury)-L-cysteinylglycine + L-Glutamate | several | 3.4.19.13 | - | 3342085
RXN-19603 | S-(methylmercury)-L-cysteinylglycine + H2O => S-(methylmercury)-L-cysteine + Glycine | several | - | - | 1354255
RXN-19600 | Fenclorim + GSH => Cl- + 4-(glutathion-S-yl)-fenclorim + H+ | several | 2.5.1.18 | - | -
R129-RXN | APS + GSH <=> AMP + S-sulfoglutathione + H+ | several | - | - | -
RXN-19585 | GSH + H2O => Glycine + gamma-Glutamylcysteine | several | - | - | -
RXN-19573 | monochlorobimane + GSH => Cl- + (glutathion-S-yl)-bimane + H+ | several | 2.5.1.18 | - | -
RXN-19572 | (glutathion-S-yl)-bimane + H2O => S-bimane-L-cysteinylglycine + L-Glutamate | several | 3.4.19.13 | - | -
RXN-19581 | S-bimane-L-cysteinylglycine + H2O => [Cys]-S-bimane + Glycine | several | - | - | -
RXN-19570 | (glutathion-S-yl)-bimane + H2O => (gamma-glutamylcysteine-S-yl)-bimane + Glycine | several | - | - | -
RXN0-6549 | bromoacetate + GSH => HBr + 2-S-Glutathionyl acetate + H+ | several | - | - | -
RXN-19370 | CPD-20938 + RH + GSH => R-S-Glutathione + Cob-I-alamin-CblC + H+ | several | 2.5.1.151 | - | -
RXN-19371 | 2 Cob-I-alamin-CblC + Oxidized-Flavoproteins + 2 H+ => 2 CPD-20917 + Reduced-Flavoproteins | several | - | - | -
ATP:cobinamide Cobeta-adenosyltransferase | 2 ATP + 2 Cbi(II) + Reduced-Flavoproteins => 2 Adenosyl cobinamide + Oxidized-Flavoproteins + 2 Triphosphate + 2 H+ | several | 2.5.1.17 | - | -
AdoCbi kinase/AdoCbi-phosphate guanylyltransferase | Adenosyl cobinamide + NTP => Adenosyl cobinamide phosphate + H+ + NDP | several | 2.7.1.156 | - | -
rxn04413 | Adenosyl cobinamide + GTP => Adenosyl cobinamide phosphate + GDP + H+ | several | 2.7.1.156 | - | -
Triphosphate phosphohydrolase | Triphosphate + H2O => PPi + Phosphate | several | 3.6.1.25 | - | -
Trimetaphosphate hydrolase | Trimetaphosphate + H2O <=> Triphosphate + 2 H+ | several | 3.6.1.2 | - | -
DiPPT (erroneous) | Microsomal-membrane-proteins + Triphosphate <=> PPi + Phospho-Microsomal-membrane-proteins | several | 2.7.99.1 | - | -
RXN-19369 | 2 ATP + 2 -His- + 2 CPD-20918 + Reduced-Flavoproteins => 2 B12-Methylmalonyl-CoA-Mutase + 2 RH + 2 RH + Oxidized-Flavoproteins + 2 Triphosphate | several | 2.5.1.17 | - | -
RXN-19368 | 2 ATP + 2 -His- + 2 CPD-20918 + Reduced-Flavoproteins => 2 RH + 2 RH + 2 Holo-Base-off-His-on-Enzymes + Oxidized-Flavoproteins + 2 Triphosphate | several | 2.5.1.17 | - | -
RXN-19339 | 2 ATP + 2 Cob(II)yrinate diamide + Reduced-Flavoproteins => 2 Adenosyl cobyrinate diamide + Oxidized-Flavoproteins + 2 Triphosphate + 2 H+ | several | 2.5.1.17 | - | -
RXN-19336 | 2 ATP + 2 Vitamin B12r + Reduced-Flavoproteins + 2 H2O => 2 Calomide + Oxidized-Flavoproteins + 2 PPi + 2 H+ + 2 Phosphate | several | - | - | -
RXN-19335 | 2 ATP + 2 Vitamin B12r + Reduced-Flavoproteins => 2 Calomide + Oxidized-Flavoproteins + 2 Triphosphate + 2 H+ | several | 2.5.1.17 | - | -
RXN0-6256 | 2-hydroxyethyldisulfide + 2 GSH => 2 Thioglycol + Oxidized glutathione | several | - | - | -
GSH-insulin transhydrogenase | 2 GSH + Protein-Ox-Disulfides => Oxidized glutathione + Protein-Red-Disulfides | several | 1.8.4.2 | - | -
Srx1 | ATP + 3-sulfinoalanine residue + Protein-Red-Disulfides => ADP + S-hydroxy-L-cysteine residue + H+ + Phosphate + Protein-Ox-Disulfides | several | 1.8.98.2 | - | -
RXN-19952 | a [protein disulfide isomerase] carrying a disulfide bond + Protein-Red-Disulfides => Protein-Ox-Disulfides + a [protein disulfide isomerase] with reduced L-cysteine residues | several | - | - | -
DISULFOXRED-RXN | a [disulfide-bond carrier protein] carrying a disulfide bond + Protein-Red-Disulfides => Protein-Ox-Disulfides + a [disulfide-bond carrier protein] with reduced L-cysteine residues | several | - | - | -
RXN-20160 | a [disulfide-bond carrier protein] with reduced L-cysteine residues + an [oxidized DsbB protein] => a [disulfide-bond carrier protein] carrying a disulfide bond + a [reduced DsbB protein] | several | - | - | -
RXN-19950 | ETR-Quinones + a [disulfide-bond carrier protein] with reduced L-cysteine residues => ETR-Quinols + a [disulfide-bond carrier protein] carrying a disulfide bond | several | - | - | -
RXN-18402 | (2S)-2-azaniumyl-5-({(2R)-1-[(carboxylatomethyl)amino]-3-[(2,5-dihydroxyphenyl)sulfanyl]-1-oxopropan-2-yl}amino)-5-oxopentanoate + GSH => Quinol + Oxidized glutathione | several | 1.8.5.7 | - | -
GST-RXN | Dinitrochlorobenzene + GSH => Cl- + H+ + S-(2,4-Dinitrophenyl)glutathione | several | 2.5.1.18 | - | -
gamma-L-Glutamyl-L-cysteinyl-glycine:spermidine amidase | Glutathionylspermidine + H2O <=> GSH + Spermidine | several | 3.5.1.78 | - | -
RXN-19033 | GSH + H2S2O3 => S-Sulfanylglutathione + H+ + Sulfite | several | - | - | -
Sulfur:oxygen oxidoreductase | S-Sulfanylglutathione + O2 + H2O => GSH + 2 H+ + Sulfite | several | 1.13.11.18 | - | -
rxn03703 | 2,3,6-Trichlorohydroquinone + 2 GSH => 2,6-Dichlorohydroquinone + Cl- + Oxidized glutathione + H+ | several | 1.21.4.5 | - | 1512208
rxn03702 | 2 GSH + Tetrachlorohydroquinone => 2,3,6-Trichlorohydroquinone + Cl- + Oxidized glutathione | several | 1.21.4.5 | - | 1512208
Glutathione:oxygen oxidoreductase | 2 GSH + O2 => H2O2 + Oxidized glutathione | several | 1.8.3.3 | - | -
[eIF5A-precursor]-lysine:spermidine 4-aminobutyltransferase (propane-1,3-diamine-forming) | EIF5A-LYSINE + Spermidine => 1,3-Propanediamine + CPD-9973 + H+ | several | 2.5.1.46 | - | -
RXN-15864 | S-Adenosylmethioninamine + Spermidine => 5-Methylthioadenosine + N4-aminopropylspermidine + H+ | several | - | - | -
RXN-15865 | N4-aminopropylspermidine + S-Adenosylmethioninamine => 5-Methylthioadenosine + N4-bis(aminopropyl)spermidine + H+ | several | - | - | -
RXN-16473 | 2 4-Coumaroyl-CoA + Spermidine <=> 2 CoA + 4-{[(2E)-3-(4-hydroxyphenyl)prop-2-enoyl]amino}-N-(3-{[(2E)-3-(4-hydroxyphenyl)prop-2-enoyl]amino}propyl)butan-1-aminium + 2 H+ | several | 2.3.1.249 | - | -
RXN-16472 | 2 Sinapoyl-CoA + Spermidine <=> 2 CoA + N1,N8-bis(sinapoyl)-spermidine + 2 H+ | several | 2.3.1.248 | - | -
RXN0-6385 | Red-Thioredoxin + H2S2O3 => H2S + Ox-Thioredoxin + H+ + Sulfite | several | - | - | -
Cyclohexylsulfamate sulfohydrolase | Cylamic acid + H2O <=> Cyclohexanamine + Sulfate | several | 3.10.1.2 | - | -
Cyclohexylamine:oxygen oxidoreductase (deaminating) | Cyclohexanamine + O2 + H2O => NH3 + Cyclohexanone + H2O2 | several | 1.4.3.12 | - | -
(1-Hydroxycyclohexan-1-yl)acetyl-CoA cyclohexanone-lyase | (1-Hydroxycyclohexan-1-yl)acetyl-CoA <=> Acetyl-CoA + Cyclohexanone | several | 4.1.3.35 | - | -
acetyl-CoA:taxan-10beta-ol O-acetyltransferase | 10-Desacetyltaxuyunnanin C + Acetyl-CoA <=> CoA + Taxuyunnanin C | several | 2.3.1.163 | - | -
N-hydroxy-2-aminofluorene-O-acetyltransferase | Acetyl-CoA + N-hydroxyarylamine => CoA + N-acetoxyarylamine | several | 2.3.1.118 | - | -
acetyl-CoA:1-alkyl-sn-glycero-3-phosphate 2-O-acetyltransferase | 1-Alkyl-sn-glycerol-3-phosphates + Acetyl-CoA => 1-Alkyl-2-acetyl-sn-glycero-3-phosphates + CoA | several | 2.3.1.105 | - | -
1-alkyl-2-acetyl-sn-glycero-3-phosphate phosphohydrolase | 1-Alkyl-2-acetyl-sn-glycero-3-phosphates + H2O => 1-Alkyl-2-acetyl-sn-glycerol + Phosphate | several | 3.1.3.59 | - | -
2-Acetyl-1-alkyl-sn-glycerol acetylhydrolase | 1-Alkyl-2-acetyl-sn-glycerol + H2O => 1-Alkyl-sn-glycerol + Acetate + H+ | several | 3.1.1.71 | - | -
1-alkylglycerol kinase (phosphorylating) | 1-Alkyl-sn-glycerol + ATP => 1-Alkyl-sn-glycerol-3-phosphates + ADP + H+ | several | 2.7.1.93 | - | -
1-alkyl-2-acetylglycerol O-acyltransferase | 1-Alkyl-2-acetyl-sn-glycerol + ACYL-COA => 1-O-ALKYL-2-ACETYL-3-ACYL-SN-GLYCEROL + CoA | several | 2.3.1.125 | - | -
RXN-18836 | Acetyl-CoA + 3 Malonyl-CoA + 2 H+ => 3 CO2 + 4 CoA + Orsellinate | several | - | - | -
Orsellinate carboxy-lyase | Orsellinate + H+ <=> CO2 + Orcinol | several | 4.1.1.58 | - | -
RXN-18834 | Acetyl-CoA + 1,4,5-trihydroxy-delta2,3-protoilludene + 3 Malonyl-CoA + 3 H+ => 3 CO2 + 4 CoA + (2R,2aS,4aS,7aS,7bR)-2a-hydroxy-3-(hydroxymethyl)-6,6,7b-trimethyl-2,2a,4a,5,6,7,7a,7b-octahydro-1H-cyclobuta[e]inden-2-yl 2,4-dihydroxy-6-methylbenzoate + H2O | several | - | - | -
RXN-18833 | Acetyl-CoA + 1,4,5,10,13-pentahydroxy-delta2,3-protoilludene + 3 Malonyl-CoA + 3 H+ => 3 CO2 + 4 CoA + melledonol + H2O | several | - | - | -
Acetyl-CoA:carnitine O-acetyltransferase | Acetyl-CoA + Carnitine <=> CoA + O-Acetylcarnitine | several | 2.3.1.7 | - | -
Acetyl-CoA:D-glucosamine N-acetyltransferase | Acetyl-CoA + GLUM <=> CoA + N-Acetyl-D-glucosamine + H+ | several | 2.3.1.3 | - | -
Gal-T | UDP-D-galactopyranose + N-Acetyl-D-glucosamine => N-Acetyllactosamine + H+ + UDP | several | 2.4.1.90 | - | -
N-acetyllactosamine 3-alpha-galactosyltransferase | N-Acetyllactosamine + UDP-D-galactopyranose => alpha-D-Galactosyl-1,3-beta-D-galactosyl-1,4-N-acetyl-D-glucosamine + H+ + UDP | several | 2.4.1.87 | - | -
5-keto-D-fructose reductase (NADP+) | ATP + N-Acetyl-D-glucosamine => ADP + 2-acetamido-2-deoxy-1-O-phosphonato-alpha-D-glucopyranose + H+ | several | 2.7.1.162, 2.7.1.221 | - | -
RXN-19881 | 2-acetamido-2-deoxy-1-O-phosphonato-alpha-D-glucopyranose + H+ + TTP => dTDP-N-acetyl-alpha-D-glucosamine + PPi | several | - | - | -
TRANS-RXN-167 | Hpr-pi-phospho-L-histidines + N-Acetyl-D-glucosamine => -His- + N-Acetyl-D-glucosamine 6-phosphate | several | 2.7.1.193 | - | 17933912, 8969209
RXN-16425 | N-Acetyl-D-glucosamine 6-phosphate + [Pyruvate kinase] phosphate => N-acetyl-D-glucosamine 1,6-bisphosphate + Myosin light chain | several | - | - | -
RXN-16426 | N-acetyl-D-glucosamine 1,6-bisphosphate + Myosin light chain => 2-acetamido-2-deoxy-1-O-phosphonato-alpha-D-glucopyranose + [Pyruvate kinase] phosphate | several | - | - | -
RXN0-5413 | N-Acetyl-D-glucosamine + n UDP-N-ACETYL-D-GLUCOSAMINE => CPD0-1192 + n UDP | several | - | - | -
RXN0-5414 | CPD0-1192 + H2O => Acetate + a partially deacetylated poly-beta-1,6-N-acetyl-D-glucosamine | several | - | - | -
RXN-18326 | 2-Oxoglutarate + ATP + UDP-4-amino-D-fucose => ADP + UDP-yelose + H+ + Phosphate | several | - | - | -
RXN-18325 | 2-Oxoglutarate + ATP + UDP-2-acetamido-4-amino-2,4,6-trideoxy-beta-L-altrose => ADP + UDP-solosamine + H+ + Phosphate | several | - | - | -
RXN-18324 | 2-Oxoglutarate + ATP + UDP-L-Ara4N => ADP + UDP-aravonose + H+ + Phosphate | several | - | - | -
leucocyanidin,2-oxoglutarate:oxygen oxidoreductase | 2-Oxoglutarate + Resivit + O2 => CO2 + (4S)-2,3-dehydro-leucocyanidin + Succinate + H2O | several | 1.14.20.4 | - | 10074715, 11316805
RXN-18353 | (4S)-2,3-dehydro-leucocyanidin => IdB 1027 + H+ + H2O | several | - | - | 10074715, 11316805
RXN-17719 | IdB 1027 + 2 NADPH + 3 H+ => (-)-Catechin + 2 NADP | several | 1.3.1.112 | - | -
RXN-19656 | (-)-Catechin + S-Adenosyl-L-methionine => S-Adenosyl-homocysteine + (-)-3'-methylcatechin + H+ | several | 2.1.1.42 | - | -
RXN-17718 | IdB 1027 + 2 NADPH + 3 H+ => ent-Epicatechin + 2 NADP | several | 1.3.1.112 | - | -
RXN-20188 | 2-Oxoglutarate + dodecyl sulfate + O2 => CO2 + Dodecanal + H+ + Succinate + Sulfate | several | - | - | -
aldehyde dehydrogenase (dodecanal, NAD) | Dodecanal + NAD + H2O => ddca + NADH + 2 H+ | several | 1.2.1.3 | - | -
RXN-11340 | ddca + O2 + Red-NADPH-Hemoprotein-Reductases => 11-OH-C12:0(1-) + Flavin + H2O | several | - | - | 15725669
RXN-11336 | ddca + O2 + Red-NADPH-Hemoprotein-Reductases => 12-Hydroxydodecanoic acid + Flavin + H2O | several | - | - | 16662431
RXN-11304 | lesquerella oil + 2 ddca + 2 H+ => triglyceride estolide + 2 H2O | several | - | - | -
ethylene forming enzyme | 3 2-Oxoglutarate + L-Arginine + 3 O2 + 3 H+ => 7 CO2 + Carbamidine + 2 Ethylene + 1-Pyrroline-5-carboxylate + Succinate + 3 H2O | several | - | - | 1445291
1-pyrroline-5-carboxylate dehydrogenase | 1-Pyrroline-5-carboxylate + NAD + 2 H2O => L-Glutamate + NADH + H+ | several | - | - | -
RXN-20187 | 2-Oxoglutarate + decyl sulfate + O2 => CO2 + Decanal + H+ + Succinate + Sulfate | several | - | - | -
aldehyde dehydrogenase (decanal, NAD) | Decanal + NAD + H2O => Decanoate + NADH + 2 H+ | several | 1.2.1.3 | - | -
RXN-11325 | Decanoate + O2 + Red-NADPH-Hemoprotein-Reductases => 10-Hydroxydecanoate + Flavin + H2O | several | - | - | 16662431
10-Hydroxydecanoate:NAD+ 10-oxidoreductase | 10-Hydroxydecanoate + NAD <=> 10-Oxodecanoate + NADH + H+ | several | 1.1.1.66 | - | -
RXN-13623 | ATP + Decanoate + ACP => AMP + Decanoyl-ACP + PPi | several | 6.2.1.47 | - | -
RXN-13624 | Decanoyl-ACP + FAD + H+ => 23-dehydro-decanoyl-HmqF-Proteins + FADH2 | several | - | - | 22320268
RXN-20186 | 2-Oxoglutarate + nonyl sufate + O2 => CO2 + nonanal + H+ + Succinate + Sulfate | several | - | - | -
RXN-20185 | 2-Oxoglutarate + octyl sulfate + O2 => CO2 + 1-Octanal + H+ + Succinate + Sulfate | several | - | - | -
RXN-20184 | 2-Oxoglutarate + heptyl sulfate + O2 => CO2 + Heptanal + H+ + Succinate + Sulfate | several | - | - | -
RXN-8094 | Heptanal + O2 + H2O => HPA + H2O2 + H+ | several | 1.2.3.1 | - | -
RXN-20183 | 2-Oxoglutarate + hexyl sulfate + O2 => CO2 + hexanal + H+ + Succinate + Sulfate | several | - | - | -
RXN-20182 | 2-Oxoglutarate + pentyl sulfate + O2 => CO2 + pentanal + H+ + Succinate + Sulfate | several | - | - | -
RXN-20181 | 2-Oxoglutarate + 2-EHS(1-) + O2 => CO2 + 2-ethylcaproaldehyde + H+ + Succinate + Sulfate | several | - | - | -
RXN-20180 | 2-Oxoglutarate + butyl sulfate + O2 => Butanal + CO2 + H+ + Succinate + Sulfate | several | - | - | -
RXN-9562 | Butanal + 4-hydroxy-5-methyl-3-2H-furanone => (2E)-2-butylidene-4-hydroxy-5-methyl-3(2H)-furanone + H2O | several | - | - | 17636940
RXN-9565 | (2E)-2-butylidene-4-hydroxy-5-methyl-3(2H)-furanone + NADPH + H+ => 2-butyl-4-hydroxy-5-methyl-3(2H)-furanone + NADP | several | 1.3.1.105 | - | 17636940
RXN-14981 | 2-Oxoglutarate + (2R)-4',5,7-trihydroxyflavan-4-one + O2 => CO2 + (-)-dihydrokaempferol + Succinate | several | 1.14.20.6 | - | 12620339
RXN-9901 | 2-Oxoglutarate + 2-chloro-4-methyl-phenoxyacetate + O2 => CO2 + 2-Chloro-p-cresol + Glyoxalate + Succinate | several | - | - | -
2-chloro-4-methylphenol 6-monooxygenase | 2-Chloro-p-cresol + NADPH + O2 + H+ => 3-chloro-5-methylcatechol + NADP + H2O | several | - | - | 8215795
RXN-9897 | 3-chloro-5-methylcatechol + O2 => 2-chloro-4-methyl-cis,cis-muconate + 2 H+ | several | - | - | -
L-Glutamate:NADP+ oxidoreductase (deaminating) | 2-Oxoglutarate + NH3 + NADPH + 2 H+ => L-Glutamate + NADP + H2O | several | - | - | -
RXN-14880 | 2-Oxoglutarate + Ornithine + NADPH + H+ => D-Ornaline + NADP + H2O | several | - | - | 476084
RXN-20027 | 2-Oxoglutarate + O2 + Scopoletin => CO2 + Fraxetin + Succinate | several | 1.14.11.60 | - | -
RXN-20026 | Fraxetin + O2 + Red-NADPH-Hemoprotein-Reductases => 5,7,8-trihydroxy-6-methoxy-2-benzopyrone + Flavin + H2O | several | 1.14.14.164 | - | -
RXN-13639 | 2-Oxoglutarate + O2 + L-Threonine => CO2 + 4-Hydroxy-L-threonine + Succinate | several | - | - | 22448874
4-hydroxythreonine kinase | ATP + 4-Hydroxy-L-threonine => 4-(Phosphonooxy)-L-threonine + ADP + H+ | several | - | - | -
RXN-14125 | 4-(Phosphonooxy)-L-threonine + H2O => 4-Hydroxy-L-threonine + Phosphate | several | - | - | -
(R)-2-(4-chloro-2-dichlorophenoxy)propanoate,2-oxoglutarate:oxygen oxidoreductase (pyruvate-forming) | 2-Oxoglutarate + (2R)-2-(2,4-dichlorophenoxy)propanoate + O2 => 2,4-Dichlorophenol + CO2 + Pyruvate + Succinate | several | 1.14.11.44 | - | -
RXN-10116 | 2,4-Dichlorophenol + A(H2) => an oxidized electron carrier + Cl- + p-Chlorophenol + H+ | several | - | - | -
RXN-18961 | 4-hydroxy-all-trans-beta-carotene + A(H2) + O2 <=> an oxidized electron carrier + 4,4-dihydroxy-all-trans-beta-carotene + H2O | several | - | - | 15659105
uracil dehydrogenase | an oxidized electron carrier + Thymine + H2O => 5-Methylbarbiturate + A(H2) + H+ | several | 1.17.99.4 | - | -
RXN0-5063 | 2-methylthio-N-dimethylallyladenosine37 in tRNA + A(H2) + 2 S-Adenosyl-L-methionine + S-sulfanyl-[sulfur acceptor] => S-Adenosyl-homocysteine + an oxidized electron carrier + 5'-Deoxyadenosine + 2-(methylsulfanyl)-N6-dimethylallyladenosine37 in tRNA + L-Methionine + 2 H+ + Unsulfurated-Sulfur-Acceptors | several | 2.8.4.3 | - | -
RXN-20139 | an oxidized electron carrier + (+)-Limonene + H2O => (+)-perillyl alcohol + A(H2) | several | - | - | -
RXN-15119 | CPD0-2380 + A(H2) => an oxidized electron carrier + CPD-16009 | several | - | - | -
RXN-20138 | an oxidized electron carrier + Limonene + H2O => Perillyl alcohol + A(H2) | several | - | - | -
RXN-20140 | Perillyl alcohol + NAD => (-)-perillyl aldehyde + NADH + H+ | several | 1.1.1.144 | - | -
THTOREDUCT-RXN | A(H2) + TMSO => an oxidized electron carrier + tetrahydrothiophene + H2O | several | - | - | -
RXN-5321 | an oxidized electron carrier + 1,4-dihydrodipicolinate <=> Dipicolinate + A(H2) | several | - | - | 6441
RXN-18991 | 4'-hydroxy-4,4'-diapolycopen-4-al + A(H2) + O2 => an oxidized electron carrier + 4',4'-dihydroxy-4,4'-diapolycopen-4-al + H2O | several | - | - | -
RXN-13782 | 2 ATP + 4-methylbenzoyl-CoA + A(H2) + 2 H2O <=> 2 ADP + an oxidized electron carrier + 4-methylcyclohex-1,5-diene-1-carbonyl-CoA + 2 H+ + 2 Phosphate | several | - | - | 22264224
RXN-14932 | an oxidized electron carrier + (R)-2-Hydroxyglutarate => 2-Oxoglutarate + A(H2) | several | 1.1.99.39 | - | -
RXN-13636 | 2-Oxoglutarate + L-Leucine + O2 => CO2 + 4-hydroxy-L-leucine + Succinate | several | - | - | 20665018
(R)-2-(4-chloro-2-methylphenoxy)propanoate,2-oxoglutarate:oxygen oxidoreductase (pyruvate-forming) | 2-Oxoglutarate + (2R)-2-(4-chloro-2-methylphenoxy)propanoate + O2 => CO2 + 4-Chloro-2-methylphenol + Pyruvate + Succinate | several | 1.14.11.44 | - | -
L-isoleucine,2-oxoglutarate:oxygen oxidoreductase (4-hydroxylating) | 2-Oxoglutarate + L-Isoleucine + O2 => CO2 + (2S,3R,4S)-4-hydroxyisoleucine + Succinate | several | 1.14.11.45 | - | 20665018
RXN-13637 | (2S,3R,4S)-4-hydroxyisoleucine + NAD <=> (2S,3R)-2-amino-3-methyl-4-ketopentanoate + NADH + H+ | several | - | - | 21069315
(S)-2-(4-chloro-2-dichlorophenoxy)propanoate,2-oxoglutarate:oxygen oxidoreductase (pyruvate-forming) | 2-Oxoglutarate + (2S)-(2,4-dichlorophenoxy)propanoate + O2 => 2,4-Dichlorophenol + CO2 + Pyruvate + Succinate | several | 1.14.11.43 | - | -
(S)-2-(4-chloro-2-methylphenoxy)propanoate,2-oxoglutarate:oxygen oxidoreductase (pyruvate-forming) | 2-Oxoglutarate + (2S)-2-(4-chloro-2-methylphenoxy)propanoate + O2 => CO2 + 4-Chloro-2-methylphenol + Pyruvate + Succinate | several | 1.14.11.43 | - | -
RXN-18990 | (2E,4E,6E,8E,10E,12E,14E,16E,18E,20E)-2,6,10,15,19,23-hexamethyltetracosa-2,4,6,8,10,12,14,16,18,20,22-undecaenal + A(H2) + O2 => an oxidized electron carrier + 4'-hydroxy-4,4'-diapolycopen-4-al + H2O | several | - | - | -
RXN-14924 | an oxidized electron carrier + (8E)-10(S)-HOME + H2O => (8E,10S)-10-hydroperoxyoctadec-8-enoate + A(H2) | several | - | - | 15028873
RXN-18989 | (2E,4E,6E,8E,10E,12E,14E,16E,18E,20E)-2,6,10,15,19,23-hexamethyltetracosa-2,4,6,8,10,12,14,16,18,20,22-undecaenal + 2 A(H2) + 2 O2 => 2 an oxidized electron carrier + (2E,4E,6E,8E,10E,12E,14E,16E,18E,20E,22E)-2,6,10,15,19,23-hexamethyltetracosa-2,4,6,8,10,12,14,16,18,20,22-undecaenedial + 3 H2O | several | 1.14.99.44 | - | -
CBOR | an oxidized electron carrier + beta-Cellobiose <=> Cellobiose-1,5-lactone + A(H2) | several | 1.1.99.18 | - | -
RXN-18987 | 4-hydroxy-4,4'-diapolycopene + A(H2) + O2 => an oxidized electron carrier + 4,4-dihydroxy-4,4'-diapolycopene + H2O | several | - | - | -
RXN-16969 | 2 an oxidized electron carrier + 2,4-Dimethylphenol + H2O <=> 4-hydroxy-3-methylbenzaldehyde + 2 A(H2) | several | - | - | -
RXN-18986 | (4E,6E,8E,10E,12E,14E,16E,18E,20E)-2,6,10,15,19,23-hexamethyltetracosa-2,4,6,8,10,12,14,16,18,20,22-undecaene + A(H2) + O2 => an oxidized electron carrier + 4-hydroxy-4,4'-diapolycopene + H2O | several | - | - | -
RXN-1485 | an oxidized electron carrier + 2 Cianidanol => 2,3-trans-proanthocyanidin + A(H2) | several | - | - | -
selenate reductase | A(H2) + Selenate => an oxidized electron carrier + Selenite + H2O | several | 1.97.1.9 | - | -
NADPH dehydrogenase | an oxidized electron carrier + NADPH + H+ <=> A(H2) + NADP | several | 1.6.99.1 | - | -
RXN-18985 | (4E,6E,8E,10E,12E,14E,16E,18E,20E)-2,6,10,15,19,23-hexamethyltetracosa-2,4,6,8,10,12,14,16,18,20,22-undecaene + 2 A(H2) + 2 O2 => 2 an oxidized electron carrier + (2E,4E,6E,8E,10E,12E,14E,16E,18E,20E)-2,6,10,15,19,23-hexamethyltetracosa-2,4,6,8,10,12,14,16,18,20,22-undecaenal + 3 H2O | several | 1.14.99.44 | - | -
DPNH diaphorase | an oxidized electron carrier + NADH + H+ <=> A(H2) + NAD | several | 1.6.99.3 | - | -
RXN-18971 | 3,4'-dihydroxy-4-keto-beta,beta-carotene + A(H2) + O2 => an oxidized electron carrier + 3,4',4'-trihydroxy-4-keto-beta,beta-carotene + H2O | several | - | - | 15659105
RXN-18972 | 3,4',4'-trihydroxy-4-keto-beta,beta-carotene => Adonirubin + H2O | several | - | - | -
RXN-18970 | 3-hydroxy-4-keto-beta,beta-carotene + A(H2) + O2 => an oxidized electron carrier + 3,4'-dihydroxy-4-keto-beta,beta-carotene + H2O | several | - | - | 15659105
RXN-18968 | 3,3',4'-trihydroxy-4-keto-beta,beta-carotene + A(H2) + O2 => an oxidized electron carrier + 3,4,3',4'-tetrahydroxy-4-keto-beta,beta-carotene + H2O | several | - | - | 15659105
RXN-18969 | 3,4,3',4'-tetrahydroxy-4-keto-beta,beta-carotene => (3S,3'S)-astaxanthin + H2O | several | - | - | -
astaxanthin hydroxylase | (3S,3'S)-astaxanthin + 2 NADH + 2 O2 + 2 H+ <=> 2,2'-dihydroxyastaxanthin + 2 NAD + 2 H2O | several | - | - | 16085816
RXN-18967 | Adonixanthin + A(H2) + O2 => an oxidized electron carrier + 3,3',4'-trihydroxy-4-keto-beta,beta-carotene + H2O | several | - | - | 15659105
RXN-18965 | 4'-hydroxyechinenone + A(H2) + O2 => an oxidized electron carrier + 4',4'-dihydroxyechinenone + H2O | several | - | - | 15659105
RXN-18966 | 4',4'-dihydroxyechinenone => Canthaxanthin + H2O | several | - | - | -
RXN-19151 | Canthaxanthin + 2 O2 + 4 H+ + 4 Reduced-ferredoxins => (3S,3'S)-astaxanthin + 4 Oxidized-ferredoxins + 2 H2O | several | 1.14.15.24 | - | -
canthaxanthin hydroxylase | Canthaxanthin + 2 NADH + 2 O2 + 2 H+ <=> 2,2'-dihydroxycanthaxanthin + 2 NAD + 2 H2O | several | - | - | 16085816
RXN-18964 | Echinenone + A(H2) + O2 => an oxidized electron carrier + 4'-hydroxyechinenone + H2O | several | - | - | 15659105
RXN-18962 | 4-hydroxyzeaxanthin + A(H2) + O2 => an oxidized electron carrier + 4,4-dihydroxyzeaxanthin + H2O | several | - | - | 15659105
RXN-18963 | 4,4-dihydroxyzeaxanthin => Adonixanthin + H2O | several | - | - | -
adonixanthin hydroxylase | Adonixanthin + 2 NADH + 2 O2 + 2 H+ <=> 2,2'-dihydroxyadonixanthin + 2 NAD + 2 H2O | several | - | - | 16085816
RXN-18960 | Zeaxanthin + A(H2) + O2 => an oxidized electron carrier + 4-hydroxyzeaxanthin + H2O | several | - | - | 15659105
RXN-18957 | 4-hydroxy-all-trans-beta-carotene + A(H2) + O2 => an oxidized electron carrier + 4,4-dihydroxy-all-trans-beta-carotene + H2O | several | - | - | 15659105
RXN-18958 | 4,4-dihydroxy-all-trans-beta-carotene => Echinenone + H2O | several | - | - | -
RXN-10115 | 2,3-DCP + A(H2) => an oxidized electron carrier + Cl- + 3-Chlorophenol + H+ | several | - | - | -
RXN-10114 | 2,6-Dichlorophenol + A(H2) => an oxidized electron carrier + Cl- + 2-Chlorophenol | several | - | - | -
RXN-10113 | 2-Chlorophenol + A(H2) => an oxidized electron carrier + Cl- + Phenol + H+ | several | - | - | -
catalase-peroxidase | A(H2) + H2O2 => an oxidized electron carrier + 2 H2O | several | 1.11.1.21 | - | -
RXN-10112 | 3-chloro-4-hydroxyphenylacetate + A(H2) => 4-Hydroxyphenylacetate + an oxidized electron carrier + Cl- + H+ | several | - | - | -
RXN-10111 | 2,5-DCP + A(H2) => an oxidized electron carrier + Cl- + 3-Chlorophenol | several | - | - | -
RXN-14867 | 15-demethoxy-epsilon-rhodomycinone + A(H2) + O2 + H+ => an oxidized electron carrier + CO2 + beta-rhodomycinone + H2O | several | - | - | -
RXN-14864 | 15-demethoxy-aclacinomycin A + A(H2) + O2 + H+ => an oxidized electron carrier + CO2 + 10-decarboxymethyl, 10-hydroxyaclacinomycin A + H2O | several | - | - | 11004563
RXN-14862 | (1R,2R,4S)-2-ethyl-2,5,7-trihydroxy-6,11-dioxo-4-{[2,3,6-trideoxy-3-(dimethylazaniumyl)-alpha-L-lyxo-hexopyranosyl]oxy}-1,2,3,4,6,11-hexahydrotetracene-1-carboxylate + A(H2) + O2 + H+ => an oxidized electron carrier + CO2 + (1R,2R,4S)-2-ethyl-1,2,7-trihydroxy-6,11-dioxo-4-{[2,3,6-trideoxy-3-(dimethylazaniumyl)-alpha-L-lyxo-hexopyranosyl]oxy}-1,2,3,4,6,11-hexahydrotetracen-5-olate + H2O | several | - | - | 11004563
RXN-18822 | 2-formylphenyl beta-D-glucopyranoside + A(H2) => an oxidized electron carrier + Salicin | several | - | - | -
RXN-18988 | 4,4-dihydroxy-4,4'-diapolycopene => (2E,4E,6E,8E,10E,12E,14E,16E,18E,20E)-2,6,10,15,19,23-hexamethyltetracosa-2,4,6,8,10,12,14,16,18,20,22-undecaenal + H2O | several | - | - | -
RXN-18992 | 4',4'-dihydroxy-4,4'-diapolycopen-4-al => (2E,4E,6E,8E,10E,12E,14E,16E,18E,20E,22E)-2,6,10,15,19,23-hexamethyltetracosa-2,4,6,8,10,12,14,16,18,20,22-undecaenedial + H2O | several | - | - | -
RXN-12587 | C15812 + Unsulfurated-Sulfur-Acceptors <=> -Cys- + S-sulfanyl-[sulfur acceptor] | several | - | - | 12714048
RXN-17472 | Dethiobiotin + H+ + 2 Reduced-2Fe-2S-Ferredoxins + S-Adenosyl-L-methionine + S-sulfanyl-[sulfur acceptor] => 5'-Deoxyadenosine + 4,5-secobiotin + L-Methionine + 2 Oxidized-2Fe-2S-Ferredoxins + Unsulfurated-Sulfur-Acceptors | several | - | - | -
RXN-17473 | 4,5-secobiotin + S-Adenosyl-L-methionine => BIOT + 5'-Deoxyadenosine + L-Methionine + H+ | several | - | - | -
Biotin-amide amidohydrolase | Biotin amide + H2O <=> NH3 + BIOT | several | 3.5.1.12 | - | -
Biotin:CoA ligase (AMP-forming) | ATP + BIOT + CoA => AMP + Biotinyl-CoA + PPi | several | 6.2.1.11 | - | -
biotin-[methylmalonyl-CoA-carboxyltransferase] ligase | ATP + BIOT + an apo-[methylmalonyl-CoA:pyruvate carboxytransferase] => AMP + PPi + a holo-[methylmalonyl-CoA:pyruvate carboxytransferase] | several | 6.3.4.9 | - | -
RXN0-7192 | ATP + BIOT + H+ => bio-5'-AMP + PPi | several | 6.3.4.15 | - | -
RXN-16474 | biocytin + H2O <=> BIOT + L-Lysine | several | 3.5.1.12 | - | -
Biotin:apo-[3-methylcrotonoyl-CoA:carbon-dioxide ligase | 3-methylcrotonoyl-CoA-carboxylase-lysine + ATP + BIOT => AMP + BCCP-biotin-L-lysine + PPi + H+ | several | 6.3.4.11 | - | -
biotin-[propionyl-CoA-carboxylase (ATP-hydrolysing)] ligase | ATP + Apo-Propionyl-CoA-CO2-ligases + BIOT => AMP + PPi + Propionyl-CoA-CO2-ligases | several | 6.3.4.10 | - | -
L-lysine:oxygen 6-oxidoreductase (deaminating) | L-Lysine + O2 + H2O => Allysine + NH3 + H2O2 | several | 1.4.3.20 | - | -
L-2-Aminoadipate-6-semialdehyde:NAD+ 6-oxidoreductase | Allysine + NAD + H2O <=> L-2-Aminoadipate + NADH + 2 H+ | several | 1.2.1.31 | - | -
L-aminoadipate-semialdehyde dehydrogenase (NADPH) | ATP + L-2-Aminoadipate + NADPH + H+ => Allysine + AMP + NADP + PPi | several | 1.2.1.95 | - | -
(5R)-5-phosphonooxy-L-lysine phosphate-lyase (deaminating; (S)-2-amino-6-oxohexanoate-forming) | 5-Phosphonooxy-L-lysine + H2O <=> Allysine + NH3 + Phosphate | several | 4.2.3.134 | - | 4412716, 22241472
L-lysine:NAD+ oxidoreductase (deaminating, cyclizing) | L-Lysine + NAD => NH3 + delta1-Piperideine-2-carboxylate + NADH + 2 H+ | several | 1.4.1.15 | - | -
L-Pipecolate:NAD+ 2-oxidoreductase | L-Pipecolate + NAD <=> delta1-Piperideine-2-carboxylate + NADH + 2 H+ | several | - | - | -
L-Pipecolate:NADP+ 2-oxidoreductase | delta1-Piperideine-2-carboxylate + NADPH + 2 H+ => L-Pipecolate + NADP | several | 1.5.1.21 | - | -
(S)-piperidine-2-carboxamide amidohydrolase | (S)-piperidine-2-carboxamide + H+ + H2O <=> NH3 + L-Pipecolate | several | 3.5.1.101 | - | 15066172
rxn00319 | L-Lysine <=> NH3 + L-Pipecolate | several | 4.3.1.28 | - | 16536560
Carbamoyl-phosphate:L-lysine carbamoyltransferase | Carbamoylphosphate + L-Lysine <=> L-Homocitrulline + H+ + Phosphate | several | 2.1.3.8 | - | -
L-lysine:[tRNAIle2]-cytidine34 ligase (AMP-forming) | ATP + 16S rRNA cytosine + L-Lysine => AMP + Lysidine-tRNA-Ile2 + PPi + 2 H+ | several | 6.3.4.19 | - | -
L-Lysine-1,6-lactam lactamhydrolase | L-Lysine 1,6-lactam + H2O <=> L-Lysine | several | 3.5.2.11 | - | -
RXN-13073 | L-Arginine + L-Lysine => Homoarginine + Ornithine | several | - | - | -